One subsystem of Path2Models BMID000000140377, a genome-scale metabolic model of Sulfurospirillum deleyianum (strain ATCC 51133 / DSM 6946 / 5175): 10 reactions and 9 genes.
The model assigns no subsystems; reactions are grouped by the KEGG pathway of their KEGG reaction, so a group may be only a fragment of its pathway. Arrows are two-way because the pipeline did not curate directions.

1. O3-acetyl-L-serine:hydrogen-sulfide 2-amino-2-carboxyethyltransferase, EC 2.5.1.47, 2.5.1.49, 2.5.1.65, 4.2.99.8
   acetate + L-cysteine zwitterion <-> O-acetyl-L-serine zwitterion + hydrogen sulfide  (intracellular)
   Genes: Sdel_1332 or MetaCyc_GHVA_1363_MONOMER

2. acetyl-CoA:L-serine O-acetyltransferase, EC 2.3.1.30
   CoA + O-acetyl-L-serine zwitterion <-> acetyl-CoA(4-) + L-serine  (intracellular)
   Genes: Sdel_1290 or MetaCyc_GHVA_1321_MONOMER

3. hydrogen-sulfide:NADP+ oxidoreductase, EC 1.8.1.2, 1.8.2.2
   3 H2O + 3 NADP(+) + hydrogen sulfide <-> 3 H(+) + 3 NADPH + HSO(3)(-)  (intracellular)
   Genes: Sdel_1565

4. Hydrogen-sulfide:ferredoxin oxidoreductase, EC 1.8.7.1
   8 H(+) + 3 reduced ferredoxin + HSO(3)(-) <-> 3 oxidized ferredoxin + 3 H2O + hydrogen sulfide  (intracellular)
   Genes: Sdel_1565

5. hydrogen-sulfide:acceptor oxidoreductase, EC 1.8.99.1
   3 H2O + hydrogen sulfide + an oxidized electron acceptor <-> 6 H(+) + AH2 + HSO(3)(-)  (intracellular)
   Genes: Sdel_1565

6. thiosulfate:cyanide sulfurtranserase, EC 2.8.1.1
   H(+) + hydrogen cyanide + trioxidosulfanidosulfate(1-) <-> H(+) + isothiocyanic acid + HSO(3)(-)  (intracellular)
   Genes: MetaCyc_GHVA_1057_MONOMER or MetaCyc_GHVA_2327_MONOMER

7. ATP:adenylylsulfate 3'-phosphotransferase, EC 2.7.1.25
   H(+) + 3'-phosphoadenosine-5'-phosphosulfate + ADP <-> adenosine 5'-phosphosulfate + ATP  (intracellular)
   Genes: MetaCyc_GHVA_1751_MONOMER

8. ATP:sulfate adenylyltransferase, EC 2.7.7.4
   H(+) + ATP + sulfate <-> diphosphate(3-) + adenosine 5'-phosphosulfate  (intracellular)
   Genes: Sdel_1709 or MetaCyc_GHVA_1751_MONOMER

9. ADP:sulfate adenylyltransferase, EC 2.7.7.5
   H(+) + sulfate + ADP <-> adenosine 5'-phosphosulfate + phosphate  (intracellular)
   Genes: Sdel_1709

10. Adenylylsulfate sulfohydrolase, EC 3.6.2.1
   H2O + adenosine 5'-phosphosulfate <-> 2 H(+) + AMP + sulfate  (intracellular)
   Genes: Sdel_1709

Genes: Sdel_1709, MetaCyc_GHVA_1751_MONOMER, Sdel_1332, MetaCyc_GHVA_1363_MONOMER, Sdel_1290, MetaCyc_GHVA_1321_MONOMER, Sdel_1565, MetaCyc_GHVA_1057_MONOMER, MetaCyc_GHVA_2327_MONOMER

Subsystem: Sulfur metabolism